Lysine biosynthesis in Lactobacillus sp. HMSC068F07
Subsystem of Lactobacillus sp. HMSC068F07 (Tjmoutinho/Lactobacillus), a genome-scale metabolic model of Lactobacillus sp. HMSC068F07. It holds 8 reactions and 6 genes.
The model file names no subsystems; reactions are grouped by the subsystem or pathway that their identifiers have in BiGG, VMH, KEGG or MetaCyc, so a group may be only a fragment of its pathway.

1. Acetyl-L,L-diaminopimelate aminotransferase, EC 2.6.1.-
   2-Oxoglutarate + N-acetyl-LL-2,6-diaminopimelate <=> L-Glutamate + L-2-Acetamido-6-oxopimelate  (cytosol)
   Genes: 1739365_._3_._peg_._1444 or 1739365_._3_._peg_._2766

2. Acetyl-CoA:L-2,3,4,5-tetrahydrodipicolinate N2-acetyltransferase, EC 2.3.1.89
   H2O + Acetyl-CoA + tetrahydrodipicolinate <=> CoA + L-2-Acetamido-6-oxopimelate  (cytosol)
   Genes: 1739365_._3_._peg_._1253

3. N6-Acetyl-LL-2,6-diaminoheptanedioate amidohydrolase, EC 3.5.1.47
   H2O + N-acetyl-LL-2,6-diaminopimelate <=> Acetate + LL-2,6-Diaminopimelate  (cytosol)
   Genes: 1739365_._3_._peg_._1254

4. LL-2,6-Diaminoheptanedioate 2-epimerase, EC 5.1.1.7
   LL-2,6-Diaminopimelate <=> meso-2,6-Diaminopimelate  (cytosol)
   Genes: 1739365_._3_._peg_._1249

5. meso-2,6-diaminoheptanedioate carboxy-lyase (L-lysine-forming), EC 4.1.1.20
   H+ + meso-2,6-Diaminopimelate <=> CO2 + L-Lysine  (cytosol)
   Genes: 1739365_._3_._peg_._1252

6. UDP-N-acetylmuramoyl-L-alanyl-D-glutamate:(L)-meso-2,6-diaminoheptanedioate gamma-ligase (ADP-forming), EC 6.3.2.13
   ATP + meso-2,6-Diaminopimelate + UDP-N-acetylmuramoyl-L-alanyl-D-glutamate => ADP + Phosphate + H+ + UDP-N-acetylmuramoyl-L-alanyl-D-gamma-glutamyl-meso-2-6-diaminopimelate  (cytosol)

7. UDP-N-acetylmuramoyl-L-alanyl-D-glutamyl-meso-2,6-diaminoheptanedioate:D-alanyl-D-alanine ligase(ADP-forming), EC 6.3.2.10, 6.3.2.15
   ATP + Ala-Ala + UDP-N-acetylmuramoyl-L-alanyl-D-gamma-glutamyl-meso-2-6-diaminopimelate => ADP + Phosphate + H+ + UDP-N-acetylmuramoyl-L-alanyl-D-glutamyl-6-carboxy-L-lysyl-D-alanyl- D-alanine  (cytosol)

8. rxn03012, EC 3.5.99.-
   L-2-Amino-6-oxopimelate => H2O + H+ + tetrahydrodipicolinate  (cytosol)